Lipopolysaccharide Biosynthesis / Recycling in secondary endosymbiont of Ctenarytaina eucalypti
Subsystem of KBase model GCF_000287335.1, a genome-scale metabolic model of secondary endosymbiont of Ctenarytaina eucalypti. It holds 10 reactions and 1 gene.
The model file names no subsystems; reactions are grouped by the subsystem or pathway that their identifiers have in BiGG, VMH, KEGG or MetaCyc, so a group may be only a fragment of its pathway.

reaction | equation | compartment | EC | gene rule | PMID
LPS heptose kinase I (LPS core synthesis) | ATP + heptosyl-heptosyl-kdo2-lipidA => ADP + 4 H+ + phospho-heptosyl-heptosyl-kdo2-lipidA | cytosol | - | - | -
heptosyltransferase III (LPS core synthesis) | ADP-L-glycero-D-manno-heptose + phospho-heptosyl-heptosyl-kdo2-lipidA => ADP + heptosyl-phospho-heptosyl-heptosyl-kdo2-lipidA | cytosol | - | - | -
LPS heptose kinase II (LPS core synthesis) | ATP + heptosyl-phospho-heptosyl-heptosyl-kdo2-lipidA => ADP + H+ + phospho-heptosyl-phospho-heptosyl-heptosyl-kdo2-lipidA | cytosol | - | - | -
3-deoxy-D-manno-octulosonic acid transferase III (LPS core biosynthesis) | CMP-KDO + phospho-heptosyl-phospho-heptosyl-heptosyl-kdo2-lipidA => CMP + H+ + kdo-phospho-heptosyl-phospho-heptosyl-heptosyl-kdo2-lipidA | cytosol | - | - | -
rhamnosyltransferase I (LPS core biosynthesis) | 4 H+ + dTDP-rhamnose + kdo-phospho-heptosyl-phospho-heptosyl-heptosyl-kdo2-lipidA => dTDP + inner core oligosaccharide lipid A | cytosol | - | - | -
glucosyltransferase I (LPS core synthesis) | UDP-glucose + inner core oligosaccharide lipid A <=> UDP + 4 H+ + glucosyl-inner core oligosaccharide lipid A | cytosol | - | A359_RS01720 | -
galactosyltransferase I (LPS core synthesis) | UDP-glucose + glucosyl-inner core oligosaccharide lipid A => UDP + galactosyl-glucosyl-inner core oligosaccharide lipid A | cytosol | - | - | -
glucosyltransferase II (LPS core synthesis) | UDP-glucose + galactosyl-glucosyl-inner core oligosaccharide lipid A => UDP + glucosyl-galactosyl-glucosyl-inner core oligosaccharide lipid A | cytosol | - | - | -
glucosyltransferase III (LPS core synthesis) | UDP-glucose + glucosyl-galactosyl-glucosyl-inner core oligosaccharide lipid A => UDP + glucosyl-glucosyl-galactosyl-glucosyl-inner core oligosaccharide lipid A | cytosol | - | - | -
heptosyltransferase IV (LPS core synthesis) | ADP-L-glycero-D-manno-heptose + glucosyl-glucosyl-galactosyl-glucosyl-inner core oligosaccharide lipid A => ADP + core oligosaccharide lipid A | cytosol | - | - | -